One subsystem of bin_64_operams (gzampieri/coco_paper), a genome-scale metabolic model of an organism or community that the file does not name: 3 reactions and 3 genes.
The model file names no subsystems; reactions are grouped by the subsystem or pathway that their identifiers have in BiGG, VMH, KEGG or MetaCyc, so a group may be only a fragment of its pathway.

reaction | equation | compartment | EC | gene rule | PMID
Adenylate kinase (Inorganic triphosphate) | AMP + Inorganic triphosphate <-> ADP + Diphosphate | cytosol | 2.7.4.3 | bin_64_operams__18_7 | -
CTP synthase  NH3 | ATP + Ammonium + UTP -> ADP + CTP + 2 H+ + Phosphate | cytosol | 6.3.4.2 | bin_64_operams__24_25 | -
5-Methylcytosine aminohydrolase | H+ + H2O + 5-Methylcytosine <-> Ammonium + Thymine | cytosol | 3.5.4.1 | bin_64_operams__4_74 | -

Genes: bin_64_operams__18_7, bin_64_operams__24_25, bin_64_operams__4_74

Subsystem: Nucleotide Metabolism